Vitamin D metabolism in Homo sapiens
Subsystem of blankName (saracardoso/Metabolic_Models), a genome-scale metabolic model of Homo sapiens. It holds 28 reactions and 10 genes.

1. MAR02117, EC 1.14.13.-
   H+ + NADPH + O2 + vitamin D3 -> calcidiol + H2O + NADP+  (mitochondria)
   Genes: CYP2E1 or CYP27A1
   Evidence: PMID 7937829 Closed in the default model.

2. MAR02138, EC 1.14.13.126
   calcidiol + H+ + NADPH + O2 -> (24R)-24,25-dihydroxycalciol + H2O + NADP+  (mitochondria)
   Genes: CYP24A1
   Evidence: PMID 12466393, 12485911

3. MAR02140, EC 1.14.13.126
   (24R)-24,25-dihydroxycalciol + H+ + NADH + O2 -> calcitetrol + H2O + NAD+  (mitochondria)
   Genes: CYP24A1 Closed in the default model.

4. MAR02143, EC 1.14.13.-
   calcitetrol + H+ + NADPH + O2 -> 24-oxo-1alpha,25-dihydroxyvitamin D3 + 2 H2O + NADP+  (mitochondria)
   Genes: COQ6 or CYP2E1 or CYP4V2

5. MAR02145, EC 1.14.13.-
   24-oxo-1alpha,25-dihydroxyvitamin D3 + H+ + NADPH + O2 -> 24-oxo-1alpha,23,25-trihydroxyvitamin D3 + H2O + NADP+  (mitochondria)
   Genes: COQ6 or CYP2E1 or CYP4V2
   Evidence: PMID 11012668

6. MAR08006
   (24R)-24,25-dihydroxycalciol + H+ + NADPH + O2 -> calcitetrol + H2O + NADP+  (mitochondria) Closed in the default model.

7. RE1309M (MAR02767), EC 3.4.24.16
   (24R)-24,25-dihydroxycalciol + H+ + NADH + O2 -> 23S,25,26-trihydroxyvitamin D3 + H2O + NAD+  (mitochondria)
   Genes: CYP24A1
   Evidence: PMID 11012668

8. MAR02134, EC 1.14.13.-
   23S,25,26-trihydroxyvitamin D3 + O2 -> 25-hydroxyvitamin D3-26,23-lactol + H2O2  (mitochondria)
   Genes: COQ6 or CYP2E1 or CYP4V2
   Evidence: PMID 11012668

9. MAR02136, EC 1.14.13.-
   25-hydroxyvitamin D3-26,23-lactol + O2 -> 25-hydroxyvitamin D3-26,23-lactone + H2O2  (mitochondria)
   Genes: COQ6 or CYP2E1 or CYP4V2
   Evidence: PMID 11012668

10. MAR08008
   calcidiol + H+ + NADPH + O2 -> calcitriol + H2O + NADP+  (mitochondria)
   Genes: LRP2 and CUBN and CYP27B1 and GC Closed in the default model.

11. MAR02130, EC 1.14.13.-
   23s,25-dihydroxyvitamin D3 + H2O + NADP+ -> calcidiol + H+ + NADPH + O2  (mitochondria)
   Genes: COQ6 or CYP2E1 or CYP4V2
   Evidence: PMID 11012668 Closed in the default model.

12. MAR02132, EC 1.14.13.-
   23s,25-dihydroxyvitamin D3 + H+ + NADH + O2 -> 23S,25,26-trihydroxyvitamin D3 + H2O + NAD+  (mitochondria)
   Genes: COQ6 or CYP2E1 or CYP4V2
   Evidence: PMID 11012668 Closed in the default model.

13. MAR07996, EC 1.14.13.15
   H+ + NADPH + O2 + vitamin D2 -> 25-hydroxyvitamin D2 + H2O + NADP+  (mitochondria)
   Genes: CYP27A1

14. MAR07999, EC 1.14.13.126
   25-hydroxyvitamin D2 + H+ + NADPH + O2 -> 24R,25-dihyoxyvitamin D2 + H2O + NADP+  (mitochondria)
   Genes: CYP24A1

15. MAR08004
   25-hydroxyvitamin D2 + H+ + NADPH + O2 -> 1-alpha,25-dihydroxyvitamin D2 + H2O + NADP+  (mitochondria)
   Genes: LRP2 and CUBN and CYP27B1 and GC Closed in the default model.

16. MAR08011
   previtamin D3 -> provitamin D3  (cytosol) Closed in the default model.

17. MAR02114
   provitamin D3 -> vitamin D3  (cytosol)

18. MAR02115, EC 1.14.13.159
   H+ + NADPH + O2 + vitamin D3 -> calcidiol + H2O + NADP+  (cytosol)
   Genes: CYP2R1
   Evidence: PMID 15465040, 7937829

19. MAR02118, EC 1.14.13.13
   calcidiol + H+ + NADPH + O2 -> calcitriol + H2O + NADP+  (cytosol)
   Genes: LRP2 and CUBN and CYP27B1 and GC
   Evidence: PMID 11856765, 12855575 Closed in the default model.

20. MAR02129, EC 1.14.13.-
   calcidiol + H+ + NADPH + O2 -> 23s,25-dihydroxyvitamin D3 + H2O + NADP+  (cytosol)
   Genes: COQ6 or CYP2E1 or CYP4V2
   Evidence: PMID 11012668

21. MAR02131, EC 1.14.13.-
   23s,25-dihydroxyvitamin D3 + H+ + NADH + O2 -> 23S,25,26-trihydroxyvitamin D3 + H2O + NAD+  (cytosol)
   Genes: COQ6 or CYP2E1 or CYP4V2
   Evidence: PMID 11012668

22. MAR02133, EC 1.14.13.-
   23S,25,26-trihydroxyvitamin D3 + O2 -> 25-hydroxyvitamin D3-26,23-lactol + H2O2  (cytosol)
   Genes: COQ6 or CYP2E1 or CYP4V2
   Evidence: PMID 11012668

23. MAR02135, EC 1.14.13.-
   25-hydroxyvitamin D3-26,23-lactol + O2 -> 25-hydroxyvitamin D3-26,23-lactone + H2O2  (cytosol)
   Genes: COQ6 or CYP2E1 or CYP4V2
   Evidence: PMID 11012668

24. MAR02137, EC 1.14.13.126
   calcidiol + H+ + NADPH + O2 -> (24R)-24,25-dihydroxycalciol + H2O + NADP+  (cytosol)
   Genes: CYP24A1
   Evidence: PMID 12466393, 12485911

25. MAR02139, EC 1.14.13.126
   (24R)-24,25-dihydroxycalciol + H+ + NADH + O2 -> calcitetrol + H2O + NAD+  (cytosol)
   Genes: CYP24A1

26. MAR02142, EC 1.14.13.-
   calcitetrol + H+ + NADPH + O2 -> 24-oxo-1alpha,25-dihydroxyvitamin D3 + 2 H2O + NADP+  (cytosol)
   Genes: COQ6 or CYP2E1 or CYP4V2

27. MAR02144, EC 1.14.13.-
   24-oxo-1alpha,25-dihydroxyvitamin D3 + H+ + NADPH + O2 -> 24-oxo-1alpha,23,25-trihydroxyvitamin D3 + H2O + NADP+  (cytosol)
   Genes: COQ6 or CYP2E1 or CYP4V2
   Evidence: PMID 11012668

28. MAR08014
   previtamin D3 -> vitamin D3  (cytosol) Closed in the default model.